Lipopolysaccharide biosynthesis in Escherichia coli P0299438 11
Subsystem of AGORA2 Escherichia coli P0299438 11, a genome-scale metabolic model of Escherichia coli P0299438 11, version 2.01. It holds 30 reactions and 22 genes.

- D-Arabinose 5-phosphate + H2O + Phosphoenolpyruvate <=> 3-Deoxy-D-manno-octulosonate 8-phosphate + phosphate in the cytosol. 3-deoxy-D-manno-octulosonic-acid 8-phosphate synthease, reversible (EC 2.5.1.55), encoded by ECP029943811_RS06825.
- H2O + 3-Deoxy-D-manno-octulosonate 8-phosphate => 3-Deoxy-D-manno-2-octulosonate + phosphate in the cytosol. 3-deoxy-manno-octulosonate-8-phosphatase (EC 3.1.3.45), encoded by ECP029943811_RS18120.
- CTP + 3-Deoxy-D-manno-2-octulosonate => CMP-3-deoxy-D-manno-octulosonate + Diphosphate in the cytosol. 3-deoxy-manno-octulosonate cytidylyltransferase (EC 2.7.7.38), encoded by ECP029943811_RS05170.
- CMP-3-deoxy-D-manno-octulosonate + KDO-lipid IV(A) <=> CMP + H+ + KDO(2)-lipid IV(A) in the cytosol. 3-deoxy-D-manno-octulosonic acid transferase (EC 2.4.99.13), no gene assigned.
- Dodecanoyl-ACP (n-C12:0ACP) + KDO(2)-lipid IV(A) => acyl carrier protein + KDO(2)-lipid IV(A) with laurate in the cytosol. Endotoxin Synthesis (lauroyl transferase) (EC 2.3.1.-), encoded by ECP029943811_RS13335 or ECP029943811_RS05865 or ECP029943811_RS10240.
- KDO(2)-lipid IV(A) with laurate + Myristoyl-ACP (n-C14:0ACP) => acyl carrier protein + KDO(2)-lipid (A) in the cytosol. Endotoxin Synthesis (myristoyl transferase) (EC 2.3.1.-), no gene assigned.
- ADP-L-glycero-D-manno-heptose + KDO(2)-lipid (A) => ADP + H+ + heptosyl-kdo2-lipidA in the cytosol. heptosyltransferase I (LPS core synthesis) (EC 2.4.1.-), encoded by ECP029943811_RS20065.
- ADP-L-glycero-D-manno-heptose + heptosyl-kdo2-lipidA => ADP + H+ + heptosyl-heptosyl-kdo2-lipidA in the cytosol. heptosyltransferase II (LPS core synthesis) (EC 2.4.1.-), encoded by ECP029943811_RS20060.
- ATP + heptosyl-heptosyl-kdo2-lipidA => ADP + H+ + phospho-heptosyl-heptosyl-kdo2-lipidA in the cytosol. LPS heptose kinase I (LPS core synthesis) (EC 2.7.1.166), encoded by ECP029943811_RS20100.
- ADP-L-glycero-D-manno-heptose + phospho-heptosyl-heptosyl-kdo2-lipidA => ADP + H+ + heptosyl-phospho-heptosyl-heptosyl-kdo2-lipidA in the cytosol. heptosyltransferase III (LPS core synthesis) (EC 2.4.1.-), encoded by ECP029943811_RS20110.
- ATP + heptosyl-phospho-heptosyl-heptosyl-kdo2-lipidA => ADP + H+ + phospho-heptosyl-phospho-heptosyl-heptosyl-kdo2-lipidA in the cytosol. LPS heptose kinase II (LPS core synthesis) (EC 2.7.1.167), encoded by ECP029943811_RS20085.
- CMP-3-deoxy-D-manno-octulosonate + phospho-heptosyl-phospho-heptosyl-heptosyl-kdo2-lipidA => CMP + H+ + kdo-phospho-heptosyl-phospho-heptosyl-heptosyl-kdo2-lipidA in the cytosol. 3-deoxy-D-manno-octulosonic acid transferase III (LPS core biosynthesis) (EC 2.4.99.12), no gene assigned.
- dTDP-L-rhamnose + kdo-phospho-heptosyl-phospho-heptosyl-heptosyl-kdo2-lipidA => dTDP + H+ + inner core oligosaccharide lipid A (E coli) in the cytosol. rhamnosyltransferase I (LPS core biosynthesis) (EC 2.4.1.-), no gene assigned.
- inner core oligosaccharide lipid A (E coli) + UDPglucose => glucosyl-inner core oligosaccharide lipid A + H+ + UDP in the cytosol. glucosyltransferase I (LPS core synthesis) (EC 2.4.1.-), encoded by ECP029943811_RS20105.
- glucosyl-inner core oligosaccharide lipid A + UDPglucose => galactosyl-glucosyl-inner core oligosaccharide lipid A + H+ + UDP in the cytosol. galactosyltransferase I (LPS core synthesis) (EC 2.4.1.-), no gene assigned.
- galactosyl-glucosyl-inner core oligosaccharide lipid A + UDPglucose => glucosyl-galactosyl-glucosyl-inner core oligosaccharide lipid A + H+ + UDP in the cytosol. glucosyltransferase II (LPS core synthesis) (EC 2.4.1.-), no gene assigned.
- glucosyl-galactosyl-glucosyl-inner core oligosaccharide lipid A + UDPglucose => glucosyl-glucosyl-galactosyl-glucosyl-inner core oligosaccharide lipid A + H+ + UDP in the cytosol. glucosyltransferase III (LPS core synthesis) (EC 2.4.1.-), encoded by ECP029943811_RS20080.
- ADP-L-glycero-D-manno-heptose + glucosyl-glucosyl-galactosyl-glucosyl-inner core oligosaccharide lipid A => ADP + core oligosaccharide lipid A + H+ in the cytosol. heptosyltransferase IV (LPS core synthesis) (EC 2.4.1.56), no gene assigned.
- CMP-3-deoxy-D-manno-octulosonate + 2,3,23-Tetrakis(beta-hydroxymyristoyl)-D-glucosaminyl-1,6-beta-D-glucosamine 1,4-bisphosphate => CMP + H+ + KDO-lipid IV(A) in the cytosol. 3-deoxy-D-manno-octulosonic acid transferase (EC 2.4.99.12), no gene assigned.
- Sedoheptulose 7-phosphate <=> D-Glycero-D-manno-heptose 7-phosphate in the cytosol. sedoheptulose 7-phosphate isomerase (reversible) (EC 5.3.1.-), no gene assigned.
- ATP + D-Glycero-D-manno-heptose 7-phosphate => ADP + D-Glycero-D-manno-heptose 1,7-bisphosphate + H+ in the cytosol. D-glycero-D-manno-heptose 7-phosphate kinase (EC 2.7.1.167, 2.7.7.70), no gene assigned.
- D-Glycero-D-manno-heptose 1,7-bisphosphate + H2O => D-Glycero-D-manno-heptose 1-phosphate + phosphate in the cytosol. D-glycero-D-manno-heptose 1,7-bisphosphate phosphatase (EC 3.1.3.82, 3.1.3.83), encoded by ECP029943811_RS01010.
- ATP + D-Glycero-D-manno-heptose 1-phosphate + H+ => ADP-D-glycero-D-manno-heptose + Diphosphate in the cytosol. D-glycero-D-manno-hepose 1-phosphate adenyltransferase (EC 2.7.1.167, 2.7.7.70), no gene assigned.
- ADP-D-glycero-D-manno-heptose => ADP-L-glycero-D-manno-heptose in the cytosol. ADP-D-glycero-D-manno-heptose epimerase (EC 5.1.3.20), encoded by ECP029943811_RS20055.
- dTDP-4-dehydro-6-deoxy-L-mannose(2-) + H+ + NADPH <=> dTDP-L-rhamnose + NADP+ in the cytosol. dTDP-4-dehydrorhamnose reductase, reversible (EC 1.1.1.133), encoded by ECP029943811_RS11220.
- H2O + UDP-3-O-(3-hydroxytetradecanoyl)-N-acetylglucosamine => Acetate + UDP-3-O-(3-hydroxytetradecanoyl)-D-glucosamine in the cytosol. UDP-3-O-acetylglucosamine deacetylase (EC 3.5.1.108), encoded by ECP029943811_RS00475.
- (R)-3-Hydroxytetradecanoyl-[acyl-carrier protein] + UDP-3-O-(3-hydroxytetradecanoyl)-D-glucosamine => acyl carrier protein + H+ + UDP-2,3-bis(3-hydroxytetradecanoyl)glucosamine in the cytosol. UDP-3-O-(3-hydroxymyristoyl)glucosamine acyltransferase (EC 2.3.1.191), encoded by ECP029943811_RS10210 or ECP029943811_RS00890.
- 2,3-Bis(3-hydroxytetradecanoyl)-beta-D-glucosaminyl 1-phosphate + UDP-2,3-bis(3-hydroxytetradecanoyl)glucosamine => H+ + Lipid A Disaccharide + UDP in the cytosol. Lipid A disaccaride synthase (EC 2.4.1.182), encoded by ECP029943811_RS00905.
- ATP + Lipid A Disaccharide => ADP + H+ + 2,3,23-Tetrakis(beta-hydroxymyristoyl)-D-glucosaminyl-1,6-beta-D-glucosamine 1,4-bisphosphate in the cytosol. Tetraacyldisaccharide 4kinase (EC 2.7.1.130), encoded by ECP029943811_RS05155.
- H2O + UDP-2,3-bis(3-hydroxytetradecanoyl)glucosamine => 2 H+ + 2,3-Bis(3-hydroxytetradecanoyl)-beta-D-glucosaminyl 1-phosphate + UMP in the cytosol. UDP-sugar hydrolase (EC 3.6.1.45), encoded by ECP029943811_RS02740.

Genes: ECP029943811_RS20055, ECP029943811_RS13335, ECP029943811_RS05865, ECP029943811_RS10240, ECP029943811_RS20105, ECP029943811_RS20080, ECP029943811_RS01010, ECP029943811_RS20100, ECP029943811_RS20085, ECP029943811_RS20065, ECP029943811_RS20060, ECP029943811_RS20110, ECP029943811_RS05170, ECP029943811_RS18120, ECP029943811_RS06825, ECP029943811_RS00905, ECP029943811_RS11220, ECP029943811_RS05155, ECP029943811_RS10210, ECP029943811_RS00890, ECP029943811_RS00475, ECP029943811_RS02740